De Novo Triacylglycerol Biosynthesis TG(i-22:0/20:0/i-24:0) (SMP0041868, PW042772)

Organism: Homo sapiens
Category: Metabolic

Summary
A triglyceride (TG, triacylglycerol, TAG, or triacylglyceride) is an ester derived from glycerol and three fatty acids. Triglycerides are the main constituents of body fat in humans and other animals, as well as vegetable fat. They are also present in the blood to enable the bidirectional transference of adipose fat and blood glucose from the liver, and are a major component of human skin oils. (Wikipedia) De novo biosynthesis of triglycerides is also known as the phosphatidic acid pathway, and it is mainly associated with the liver and adipose tissue. All membrane-localized enzymes are coloured dark green in the image. First, dihydroxyacetone phosphate (or glycerone phosphate) from glycolysis is used by the cytosolic enzyme glycerol-3-phosphate dehydrogenase [NAD(+)] to synthesize sn-glycerol 3-phosphate. Second, the mitochondrial outer membrane enzyme glycerol-3-phosphate acyltransferase esterifies an acyl-group to the sn-1 position of sn-glycerol 3-phosphate to form 1-acyl-sn-glycerol 3-phosphate (lysophosphatidic acid or LPA). The next three steps are localized to the endoplasmic reticulum membrane. The enzyme 1-acyl-sn-glycerol-3-phosphate acyltransferase converts LPA into phosphatidic acid (1,2-diacyl-sn-glycerol 3-phosphate) by esterifying an acyl-group to the sn-2 position of the glycerol backbone. Next, magnesium-dependent phosphatidate phosphatase catalyzes the conversion of phosphatidic acid into diacylglycerol. Last, the enzyme diacylglycerol O-acyltransferase synthesizes triacylglycerol from diacylglycerol and a fatty acyl-CoA.

Proteins
Glycerol-3-phosphate acyltransferase 1, mitochondrial (GPAM, Q9HCL2); Glycerol-3-phosphate dehydrogenase [NAD(+)], cytoplasmic (GPD1, P21695); 1-acyl-sn-glycerol-3-phosphate acyltransferase alpha (AGPAT1, Q99943); Diacylglycerol O-acyltransferase 1 (DGAT1, O75907); Phosphatidate phosphatase LPIN1 (LPIN1, Q14693)

Metabolites
Coenzyme A; DG(i-22:0/20:0/0:0); Dihydroxyacetone phosphate; Eicosanoyl-CoA; Glycerol 3-phosphate; Hydrogen Ion; Isodocosanoyl-CoA; Isotetracosanoyl-CoA; LPA(i-22:0/0:0); NAD; NADH; PA(i-22:0/20:0); Phosphate; TG(i-22:0/20:0/i-24:0); Water

Steps
1. NADH + Dihydroxyacetone phosphate + Hydrogen Ion => NAD + Glycerol 3-phosphate; catalyst: Glycerol-3-phosphate dehydrogenase [NAD(+)], cytoplasmic (GPD1)
2. Isodocosanoyl-CoA + Glycerol 3-phosphate => Coenzyme A + LPA(i-22:0/0:0); catalyst: Glycerol-3-phosphate acyltransferase 1, mitochondrial (GPAM)
3. Eicosanoyl-CoA + LPA(i-22:0/0:0) => Coenzyme A + PA(i-22:0/20:0); catalyst: 1-acyl-sn-glycerol-3-phosphate acyltransferase alpha (AGPAT1)
4. Water + PA(i-22:0/20:0) => DG(i-22:0/20:0/0:0) + Phosphate; catalyst: Phosphatidate phosphatase LPIN1 (LPIN1)
5. Isotetracosanoyl-CoA + DG(i-22:0/20:0/0:0) => Coenzyme A + TG(i-22:0/20:0/i-24:0); catalyst: Diacylglycerol O-acyltransferase 1 (DGAT1)

Linked pathways
Glycolysis via Dihydroxyacetone phosphate

References
PMID 18238778, PMID 21873652, PMID 16214399, PMID 8944226, PMID 24549054, PMID 7772607, PMID 14702039, PMID 17974005